One subsystem of Path2Models BMID000000142612, a genome-scale metabolic model of Neisseria meningitidis serogroup B (strain NZ-05/33): 31 reactions and 35 genes.
The model assigns no subsystems; reactions are grouped by the KEGG pathway of their KEGG reaction, so a group may be only a fragment of its pathway. Arrows are two-way because the pipeline did not curate directions.

1. acetyl-CoA:phosphate acetyltransferase, EC 2.3.1.8
   CoA + acetyl phosphate(2-) <=> acetyl-CoA(4-) + phosphate  (intracellular)
   Genes: NMBNZ0533_0674
   KEGG R00230

2. acetyl-CoA:enzyme N6-(dihydrolipoyl)lysine S-acetyltransferase, EC 2.3.1.12
   dihydrolipoylprotein + acetyl-CoA(4-) <=> CoA + [Dihydrolipoyllysine-residue acetyltransferase] S-acetyldihydrolipoyllysine  (intracellular)
   Genes: NMBNZ0533_1329 or NMBNZ0533_0997 or NMBNZ0533_1006 or NMBNZ0533_1328 or NMBNZ0533_1331
   KEGG R02569

3. R03270, EC 1.2.4.1
   H(+) + [Dihydrolipoyllysine-residue acetyltransferase] S-acetyldihydrolipoyllysine + Thiamine diphosphate <=> 2-Hydroxyethyl-ThPP + Enzyme N6-(lipoyl)lysine  (intracellular)
   Genes: NMBNZ0533_1328 or NMBNZ0533_0997 or NMBNZ0533_1006 or NMBNZ0533_1329 or NMBNZ0533_1331
   KEGG R03270

4. pyruvate:thiamin diphosphate acetaldehydetransferase (decarboxylating), EC 1.2.4.1, 2.2.1.6, 4.1.1.1
   H(+) + H(+) + pyruvate + Thiamine diphosphate <=> CO(2) + 2-Hydroxyethyl-ThPP  (intracellular)
   Genes: NMBNZ0533_1328 or NMBNZ0533_1549 or NMBNZ0533_1550 or NMBNZ0533_0997 or NMBNZ0533_1006 or NMBNZ0533_1329 or NMBNZ0533_1331
   KEGG R00014

5. phosphate:oxaloacetate carboxy-lyase (adding phosphate;phosphoenolpyruvate-forming), EC 4.1.1.31
   H(+) + oxaloacetate + phosphate <=> CO(2) + H2O + phosphoenolpyruvate  (intracellular)
   Genes: NMBNZ0533_1994
   KEGG R00345

6. (S)-Malate:NADP+ oxidoreductase(oxaloacetate-decarboxylating), EC 1.1.1.38, 1.1.1.39, 1.1.1.40, 4.1.1.3
   CO(2) + pyruvate + NADPH <=> NADP(+) + (S)-malate  (intracellular)
   Genes: NMBNZ0533_0717
   KEGG R00216

7. (S)-malate hydro-lyase (fumarate-forming), EC 4.2.1.2
   H2O + fumarate(2-) <=> (S)-malate  (intracellular)
   Genes: NMBNZ0533_1438 or NMBNZ0533_1589
   KEGG R01082

8. (S)-Malate:(acceptor) oxidoreductase, EC 1.1.5.4, 1.1.99.16
   H(+) + FAD + (S)-malate <=> H(+) + FADH2 + oxaloacetate  (intracellular)
   Genes: NMBNZ0533_2032
   KEGG R01257

9. (S)-Lactate:oxaloacetate oxidoreductase, EC 1.1.99.7
   pyruvate + (S)-malate <=> (S)-lactate + oxaloacetate  (intracellular)
   Genes: NMBNZ0533_1364
   KEGG R01447

10. (S)-lactaldehyde:NAD+ oxidoreductase, EC 1.2.1.-, 1.2.1.21, 1.2.1.22
   H2O + (S)-lactaldehyde + NAD(+) <=> 2 H(+) + NADH(2-) + (S)-lactate  (intracellular)
   Genes: NMBNZ0533_0356
   KEGG R01446

11. (S)-Lactate:ferricytochrome-c 2-oxidoreductase, EC 1.1.2.3
   2 H(+) + pyruvate + 2 ferrocytochrome c <=> (S)-lactate + 2 ferricytochrome c  (intracellular)
   Genes: NMBNZ0533_1364
   KEGG R00196

12. (S)-Lactate:NAD+ oxidoreductase, EC 1.1.1.27
   H(+) + NADH(2-) + pyruvate <=> (S)-lactate + NAD(+)  (intracellular)
   Genes: NMBNZ0533_1364
   KEGG R00703

13. enzyme N6-(dihydrolipoyl)lysine:NAD+ oxidoreductase, EC 1.8.1.4
   H(+) + NADH(2-) + Enzyme N6-(lipoyl)lysine <=> dihydrolipoylprotein + NAD(+)  (intracellular)
   Genes: NMBNZ0533_0997 or NMBNZ0533_1006 or NMBNZ0533_1331 or NMBNZ0533_1004 or NMBNZ0533_1005 or NMBNZ0533_1328 or NMBNZ0533_1329
   KEGG R07618

14. pyruvaldehyde:NAD+ oxidoreductase, EC 1.2.1.22, 1.2.1.23, 1.2.1.8
   H2O + methylglyoxal + NAD(+) <=> 2 H(+) + NADH(2-) + pyruvate  (intracellular)
   Genes: NMBNZ0533_0356
   KEGG R00203

15. (R)-Lactate:NAD+ oxidoreductase, EC 1.1.1.28
   H(+) + NADH(2-) + pyruvate <=> (R)-lactate + NAD(+)  (intracellular)
   Genes: NMBNZ0533_1047 or NMBNZ0533_1664
   KEGG R00704

16. (R)-S-Lactoylglutathione hydrolase, EC 3.1.2.6
   H(+) + (R)-lactate + glutathione <=> (R)-S-lactoylglutathionate(1-) + H2O  (intracellular)
   Genes: NMBNZ0533_0326
   KEGG R01736

17. (R)-S-Lactoylglutathione methylglyoxal-lyase (isomerizing), EC 4.4.1.5
   methylglyoxal + glutathione <=> (R)-S-lactoylglutathionate(1-)  (intracellular)
   Genes: NMBNZ0533_1905
   KEGG R02530

18. (S)-malate:NAD+ oxidoreductase (decarboxylating), EC 1.1.1.38, 1.1.1.39, 1.1.1.40, 4.1.1.3
   NAD(+) + (S)-malate <=> NADH(2-) + CO(2) + pyruvate  (intracellular)
   Genes: NMBNZ0533_0717
   KEGG R00214

19. pyruvate:ferredoxin 2-oxidoreductase (CoA-acetylating), EC 1.2.7.-, 1.2.7.1
   H(+) + CO(2) + reduced ferredoxin + acetyl-CoA(4-) <=> CoA + oxidized ferredoxin + pyruvate  (intracellular)
   Genes: NMBNZ0533_0997 or NMBNZ0533_1006 or NMBNZ0533_1328 or NMBNZ0533_1329 or NMBNZ0533_1331
   KEGG R01196

20. ATP:pyruvate 2-O-phosphotransferase, EC 2.7.1.40
   pyruvate + ATP <=> H(+) + ADP + phosphoenolpyruvate  (intracellular)
   Genes: NMBNZ0533_0095 or NMBNZ0533_1296 or NMBNZ0533_0661
   KEGG R00200

21. ATP:pyruvate,water phosphotransferase, EC 2.7.9.2
   H2O + pyruvate + ATP <=> 2 H(+) + AMP + phosphoenolpyruvate + phosphate  (intracellular)
   Genes: NMBNZ0533_0661 or NMBNZ0533_0095
   KEGG R00199

22. NTP:pyruvate O2-phosphotransferase, EC 2.7.1.40
   pyruvate + ribonucleoside triphosphate <=> ribonucleoside diphosphate + phosphoenolpyruvate  (intracellular)
   Genes: NMBNZ0533_0095 or NMBNZ0533_0661
   KEGG R02320

23. ATP:oxaloacetate carboxy-lyase (transphosphorylating;phosphoenolpyruvate-forming), EC 4.1.1.49
   CO(2) + ADP + phosphoenolpyruvate <=> ATP + oxaloacetate  (intracellular)
   Genes: NMBNZ0533_1994
   KEGG R00341

24. GTP:oxaloacetate carboxy-lyase (adding GTP;phosphoenolpyruvate-forming), EC 4.1.1.32
   H(+) + oxaloacetate + GTP <=> CO(2) + GDP(2-) + phosphoenolpyruvate  (intracellular)
   Genes: NMBNZ0533_1994
   KEGG R00431

25. ITP:oxaloacetate carboxy-lyase (adding ITP; phosphoenolpyruvate-forming), EC 4.1.1.32, 4.1.1.49
   H(+) + CO(2) + phosphoenolpyruvate + IDP <=> ITP(3-) + oxaloacetate  (intracellular)
   Genes: NMBNZ0533_1994
   KEGG R00726

26. Acetyl-CoA:formate C-acetyltransferase, EC 1.97.1.4, 2.3.1.54
   CoA + pyruvate <=> acetyl-CoA(4-) + formate  (intracellular)
   Genes: NMBNZ0533_0997 or NMBNZ0533_1006 or NMBNZ0533_1328 or NMBNZ0533_1329 or NMBNZ0533_1331
   KEGG R00212

27. acetyl-CoA:3-methyl-2-oxobutanoate C-acetyltransferase (thioester-hydrolysing, carboxymethyl-forming), EC 2.3.3.13, 4.1.3.12
   H2O + acetyl-CoA(4-) + 3-methyl-2-oxobutanoate <=> H(+) + CoA + (2S)-2-isopropylmalate(2-)  (intracellular)
   Genes: NMBNZ0533_1093
   KEGG R01213

28. Acetyl-CoA:carbon-dioxide ligase (ADP-forming), EC 6.4.1.2
   H(+) + malonyl-CoA(5-) + ADP + phosphate <=> acetyl-CoA(4-) + ATP + bicarbonate  (intracellular)
   Genes: NMBNZ0533_0465 or NMBNZ0533_0466 or NMBNZ0533_0725 or NMBNZ0533_1151
   KEGG R00742

29. ATP:acetate phosphotransferase, EC 2.7.2.1, 2.7.2.15
   acetyl phosphate(2-) + ADP <=> acetate + ATP  (intracellular)
   Genes: NMBNZ0533_1494 or NMBNZ0533_1814
   KEGG R00315

30. diphosphate:acetate phosphotransferase, EC 2.7.2.12
   acetyl phosphate(2-) + phosphate <=> diphosphate(3-) + acetate  (intracellular)
   Genes: NMBNZ0533_1494 or NMBNZ0533_1814
   KEGG R00320

31. Succinate:ubiquinone oxidoreductase, EC 1.3.5.1
   succinate(2-) + Ubiquinone <=> Ubiquinol + fumarate(2-)  (intracellular)
   Genes: NMBNZ0533_0998 or NMBNZ0533_0999 or NMBNZ0533_1000 or NMBNZ0533_1001
   KEGG R02164

Genes: NMBNZ0533_1328, NMBNZ0533_1549, NMBNZ0533_1550, NMBNZ0533_0997, NMBNZ0533_1006, NMBNZ0533_1329, NMBNZ0533_1331, NMBNZ0533_0095, NMBNZ0533_1296, NMBNZ0533_0661, NMBNZ0533_1004, NMBNZ0533_1005, NMBNZ0533_1438, NMBNZ0533_1589, NMBNZ0533_1093, NMBNZ0533_0674, NMBNZ0533_1494, NMBNZ0533_1814, NMBNZ0533_1994, NMBNZ0533_0356, NMBNZ0533_1905, NMBNZ0533_1047, NMBNZ0533_1664, NMBNZ0533_0326, NMBNZ0533_0717, NMBNZ0533_2032, NMBNZ0533_1364, NMBNZ0533_0465, NMBNZ0533_0466, NMBNZ0533_0725, NMBNZ0533_1151, NMBNZ0533_0998, NMBNZ0533_0999, NMBNZ0533_1000, NMBNZ0533_1001

Subsystem: Pyruvate metabolism